A KEGG organism pathway
Organism: Pantoea sp. SO10 (Prokaryotes > Bacteria > Enterobacteria > Pantoea) (part 3 of 3)
Derived from the reference map by orthology, which does not show that the pathway is active here.

Further reactions:
  N-Acetyl-L-glutamate 5-semialdehyde <=> N-Acetyl-L-glutamate 5-phosphate. N-Acetyl-L-glutamate 5-semialdehyde + Orthophosphate + NADP+ <=> N-Acetyl-L-glutamate 5-phosphate + NADPH + H+ (R03443, EC 1.2.1.38). Catalysed by N-acetyl-gamma-glutamyl-phosphate reductase: argC (FCN45_18760).
  L-Ornithine <=> Putrescine. L-Ornithine <=> Putrescine + CO2 (R00670, EC 4.1.1.17). Catalysed by ornithine decarboxylase: FCN45_15735.
  sn-Glycerol 3-phosphate <=> Glycerone phosphate. sn-Glycerol 3-phosphate + NAD+ <=> Glycerone phosphate + NADH + H+ (R00842, EC 1.1.1.94). Catalysed by glycerol-3-phosphate dehydrogenase (NAD(P)+): gpsA (FCN45_18975).
  sn-Glycerol 3-phosphate <=> Glycerone phosphate. sn-Glycerol 3-phosphate + NADP+ <=> Glycerone phosphate + NADPH + H+ (R00844, EC 1.1.1.94). Catalysed by glycerol-3-phosphate dehydrogenase (NAD(P)+): gpsA.
  sn-Glycerol 3-phosphate <=> Glycerone phosphate. sn-Glycerol 3-phosphate + FAD <=> Glycerone phosphate + FADH2 (R00848, EC 1.1.5.3). Catalysed by glycerol-3-phosphate dehydrogenase: FCN45_09750, FCN45_18070.
  sn-Glycerol 3-phosphate <=> 1-Acyl-sn-glycerol 3-phosphate. sn-Glycerol 3-phosphate + Acyl-CoA <=> 1-Acyl-sn-glycerol 3-phosphate + CoA (R00851, EC 2.3.1.15). Catalysed by glycerol-3-phosphate O-acyltransferase: plsB (FCN45_01545).
  sn-Glycerol 3-phosphate <=> 1-Acyl-sn-glycerol 3-phosphate. Acyl phosphate + sn-Glycerol 3-phosphate <=> 1-Acyl-sn-glycerol 3-phosphate + Orthophosphate (R12241, EC 2.3.1.275). Catalysed by acyl phosphate:glycerol-3-phosphate acyltransferase: plsY (FCN45_16695).
  D-Ribulose 5-phosphate <=> D-Xylulose 5-phosphate (R01529, EC 5.1.3.1). Catalysed by ribulose-phosphate 3-epimerase: FCN45_17915.
  2-Polyprenyl-6-methoxyphenol <=> 2-Polyprenyl-6-methoxy-1,4-benzoquinone. 2-Polyprenyl-6-methoxyphenol + Oxygen <=> 2-Polyprenyl-6-methoxy-1,4-benzoquinone + H2O (R08773, EC 1.14.13.-). Catalysed by 2-octaprenyl-6-methoxyphenol hydroxylase: ubiH.
  2-Polyprenyl-6-methoxy-1,4-benzoquinone <=> 2-Polyprenyl-3-methyl-6-methoxy-1,4-benzoquinone. 2-Polyprenyl-6-methoxy-1,4-benzoquinone + S-Adenosyl-L-methionine <=> 2-Polyprenyl-3-methyl-6-methoxy-1,4-benzoquinone + S-Adenosyl-L-homocysteine (R08774). Catalysed by demethylmenaquinone methyltransferase / 2-methoxy-6-polyprenyl-1,4-benzoquinol methylase: ubiE.
  2-Polyprenyl-3-methyl-6-methoxy-1,4-benzoquinone <=> 2-Polyprenyl-3-methyl-5-hydroxy-6-methoxy-1,4-benzoquinone. 2-Polyprenyl-3-methyl-6-methoxy-1,4-benzoquinone + Reduced acceptor + Oxygen <=> 2-Polyprenyl-3-methyl-5-hydroxy-6-methoxy-1,4-benzoquinone + Acceptor + H2O (R08775, EC 1.14.13.-). Catalysed by 3-demethoxyubiquinol 3-hydroxylase: ubiF.
  D-Fructose 6-phosphate <=> D-Fructose 1,6-bisphosphate. ATP + D-Fructose 6-phosphate <=> ADP + D-Fructose 1,6-bisphosphate (R00756, EC 2.7.1.11). Catalysed by 6-phosphofructokinase 1: FCN45_09200, pfkA (FCN45_18940).
  D-Fructose 1,6-bisphosphate <=> Glycerone phosphate + D-Glyceraldehyde 3-phosphate (R01068, EC 4.1.2.13). Catalysed by fructose-bisphosphate aldolase, class II: FCN45_09215, FCN45_12030, fbaA (FCN45_15515), FCN45_16540, FCN45_16545; fructose-bisphosphate aldolase, class I: fbaB (FCN45_12675).
  D-Glyceraldehyde 3-phosphate <=> Glycerone phosphate (R01015, EC 5.3.1.1). Catalysed by triosephosphate isomerase (TIM): tpiA (FCN45_18865).
  D-Glyceraldehyde 3-phosphate <=> 3-Phospho-D-glyceroyl phosphate. D-Glyceraldehyde 3-phosphate + Orthophosphate + NAD+ <=> 3-Phospho-D-glyceroyl phosphate + NADH + H+ (R01061, EC 1.2.1.12). Catalysed by glyceraldehyde 3-phosphate dehydrogenase (phosphorylating): gapA (FCN45_10665), gap (FCN45_11470).
  D-Glyceraldehyde 3-phosphate + D-Fructose 6-phosphate <=> D-Erythrose 4-phosphate + D-Xylulose 5-phosphate. D-Fructose 6-phosphate + D-Glyceraldehyde 3-phosphate <=> D-Erythrose 4-phosphate + D-Xylulose 5-phosphate (R01067, EC 2.2.1.1). Catalysed by transketolase: FCN45_07920, FCN45_07925, tkt (FCN45_09480), tkt (FCN45_13860), tkt (FCN45_15530).
  D-Glyceraldehyde 3-phosphate + Sedoheptulose 7-phosphate <=> D-Xylulose 5-phosphate + D-Ribose 5-phosphate. Sedoheptulose 7-phosphate + D-Glyceraldehyde 3-phosphate <=> D-Ribose 5-phosphate + D-Xylulose 5-phosphate (R01641, EC 2.2.1.1). Catalysed by transketolase: FCN45_07920, FCN45_07925, tkt.
  D-Ribose 5-phosphate <=> 5-Phospho-alpha-D-ribose 1-diphosphate. ATP + D-Ribose 5-phosphate <=> AMP + 5-Phospho-alpha-D-ribose 1-diphosphate (R01049, EC 2.7.6.1). Catalysed by ribose-phosphate pyrophosphokinase: FCN45_11325.
  D-Ribose 5-phosphate <=> D-Ribulose 5-phosphate (R01056, EC 5.3.1.6). Catalysed by ribose 5-phosphate isomerase A: rpiA (FCN45_15475); ribose 5-phosphate isomerase B: FCN45_09485.
  D-Glyceraldehyde 3-phosphate + Sedoheptulose 7-phosphate <=> D-Erythrose 4-phosphate + D-Fructose 6-phosphate. Sedoheptulose 7-phosphate + D-Glyceraldehyde 3-phosphate <=> D-Erythrose 4-phosphate + D-Fructose 6-phosphate (R08575, EC 2.2.1.2). Catalysed by transaldolase: tal (FCN45_03140), tal (FCN45_13855).
  D-Fructose 6-phosphate <=> D-Fructose 1,6-bisphosphate. D-Fructose 1,6-bisphosphate + H2O <=> D-Fructose 6-phosphate + Orthophosphate (R00762, EC 3.1.3.11). Catalysed by fructose-1,6-bisphosphatase II: glpX (FCN45_18845); fructose-1,6-bisphosphatase I: FCN45_17030.
  2-Oxoadipate <=> Glutaryl-CoA. 2-Oxoadipate + CoA + NAD+ <=> Glutaryl-CoA + CO2 + NADH + H+ (R01933, EC 1.2.1.-). Catalysed by dihydrolipoyl dehydrogenase: lpdA; 2-oxoglutarate dehydrogenase E2 component (dihydrolipoamide succinyltransferase): odhB.
  Indole <=> L-Tryptophan. L-Serine + Indole <=> L-Tryptophan + H2O (R00674, EC 4.2.1.20). Catalysed by tryptophan synthase alpha chain: trpA; tryptophan synthase beta chain: trpB.
  Shikimate <=> 3-Dehydroshikimate. Shikimate + PQQ <=> 3-Dehydroshikimate + PQQH2 (R02415, EC 1.1.5.8). Catalysed by quinate dehydrogenase (quinone): FCN45_14200.
  Urea <=> Urea-1-carboxylate. ATP + Urea + HCO3- <=> ADP + Orthophosphate + Urea-1-carboxylate (R00774, EC 6.3.4.6). Catalysed by urea/guanidine carboxylase: uca (FCN45_00510), uca (FCN45_03065).
  Urea-1-carboxylate <=> CO2. Urea-1-carboxylate + H2O <=> 2 CO2 + 2 Ammonia (R00005, EC 3.5.1.54). Catalysed by allophanate hydrolase: atzF (FCN45_03070).
  L-Arginine <=> Agmatine. L-Arginine <=> Agmatine + CO2 (R00566, EC 4.1.1.19). Catalysed by arginine decarboxylase: speA (FCN45_15630).
  Agmatine <=> Putrescine. Agmatine + H2O <=> Putrescine + Urea (R01157, EC 3.5.3.11). Catalysed by agmatinase: speB (FCN45_15545).
  Prephenate <=> 3-(4-Hydroxyphenyl)pyruvate. Prephenate + NAD+ <=> 3-(4-Hydroxyphenyl)pyruvate + CO2 + NADH + H+ (R01728, EC 1.3.1.12). Catalysed by chorismate mutase / prephenate dehydrogenase: tyrA.
  Isocitrate <=> Oxalosuccinate. Isocitrate + NADP+ <=> Oxalosuccinate + NADPH + H+ (R01899, EC 1.1.1.42). Catalysed by isocitrate dehydrogenase: FCN45_07820.
  Oxalosuccinate <=> 2-Oxoglutarate. Oxalosuccinate <=> 2-Oxoglutarate + CO2 (R00268, EC 1.1.1.42). Catalysed by isocitrate dehydrogenase: FCN45_07820.
  (S)-Malate <=> Oxaloacetate. (S)-Malate + Quinone <=> Oxaloacetate + Hydroquinone (R00361, EC 1.1.5.4). Catalysed by malate dehydrogenase (quinone): mqo (FCN45_18560), mqo (FCN45_22480).
  (S)-Malate <=> Fumarate. (S)-Malate <=> Fumarate + H2O (R01082, EC 4.2.1.2). Catalysed by fumarate hydratase, class I: FCN45_08000; fumarate hydratase, class II: fumC (FCN45_09020).
  D-Glucose 1-phosphate <=> alpha-D-Glucose 6-phosphate (R00959, EC 5.4.2.2). Catalysed by phosphoglucomutase: FCN45_05765.
  alpha-D-Glucose 6-phosphate <=> beta-D-Glucose 6-phosphate (R02739, EC 5.1.3.15, 5.3.1.9). Catalysed by glucose-6-phosphate 1-epimerase: FCN45_10670; glucose-6-phosphate isomerase: FCN45_01285.
  beta-D-Glucose 6-phosphate <=> D-Glucono-1,5-lactone 6-phosphate. beta-D-Glucose 6-phosphate + NADP+ <=> D-Glucono-1,5-lactone 6-phosphate + NADPH + H+ (R02736, EC 1.1.1.363, 1.1.1.49). Catalysed by glucose-6-phosphate 1-dehydrogenase: zwf (FCN45_10990).
  D-Glucono-1,5-lactone 6-phosphate <=> 6-Phospho-D-gluconate. D-Glucono-1,5-lactone 6-phosphate + H2O <=> 6-Phospho-D-gluconate (R02035, EC 3.1.1.31). Catalysed by 6-phosphogluconolactonase: FCN45_06045, FCN45_09625, FCN45_21940.
  6-Phospho-D-gluconate <=> D-Ribulose 5-phosphate. 6-Phospho-D-gluconate + NADP+ <=> D-Ribulose 5-phosphate + CO2 + NADPH + H+ (R01528, EC 1.1.1.44). Catalysed by 6-phosphogluconate dehydrogenase: gndA (FCN45_12425).
  6-Phospho-D-gluconate <=> D-Ribulose 5-phosphate. 6-Phospho-D-gluconate + NAD+ <=> D-Ribulose 5-phosphate + CO2 + NADH + H+ (R10221, EC 1.1.1.343). Catalysed by 6-phosphogluconate dehydrogenase: gndA.
  beta-D-Glucose 6-phosphate <=> D-Glucono-1,5-lactone 6-phosphate. beta-D-Glucose 6-phosphate + NAD+ <=> D-Glucono-1,5-lactone 6-phosphate + NADH + H+ (R10907, EC 1.1.1.363). Catalysed by glucose-6-phosphate 1-dehydrogenase: zwf.
  alpha-D-Glucose 6-phosphate <=> beta-D-Fructose 6-phosphate (R02740, EC 5.3.1.9). Catalysed by glucose-6-phosphate isomerase: FCN45_01285.
  alpha-D-Glucose 6-phosphate <=> D-Fructose 6-phosphate (R13199, EC 5.3.1.9). Catalysed by glucose-6-phosphate isomerase: FCN45_01285.
  D-Glucose 1-phosphate <=> D-Glucose 6-phosphate (R08639, EC 5.4.2.2). Catalysed by phosphoglucomutase: FCN45_05765.
  D-Glucose 6-phosphate <=> D-Glucose. ATP + D-Glucose <=> ADP + D-Glucose 6-phosphate (R00299, EC 2.7.1.2). Catalysed by glucokinase: FCN45_13635.
  D-Glucose <=> D-Glucono-1,5-lactone. D-Glucose + Quinone <=> D-Glucono-1,5-lactone + Hydroquinone (R00305, EC 1.1.5.9). Catalysed by glucose dehydrogenase: FCN45_11170.
  D-Gluconic acid <=> 6-Phospho-D-gluconate. ATP + D-Gluconic acid <=> ADP + 6-Phospho-D-gluconate (R01737, EC 2.7.1.12). Catalysed by gluconokinase: gntK (FCN45_01485).
  D-Glucose <=> D-Glucono-1,5-lactone. D-Glucose + Ubiquinone <=> D-Glucono-1,5-lactone + Ubiquinol (R06620, EC 1.1.5.2). Catalysed by quinoprotein glucose dehydrogenase: FCN45_01885, FCN45_09405.
  D-Glucose 6-phosphate <=> D-Fructose 6-phosphate (R00771, EC 5.3.1.9). Catalysed by glucose-6-phosphate isomerase: FCN45_01285.
  1D-myo-Inositol 3-phosphate <=> myo-Inositol. 1D-myo-Inositol 3-phosphate + H2O <=> myo-Inositol + Orthophosphate (R01187, EC 3.1.3.25). Catalysed by myo-inositol-1(or 4)-monophosphatase: FCN45_04625, suhB (FCN45_14295), FCN45_21930.
  myo-Inositol <=> 2,4,6/3,5-Pentahydroxycyclohexanone. myo-Inositol + NAD+ <=> 2,4,6/3,5-Pentahydroxycyclohexanone + NADH + H+ (R01183, EC 1.1.1.18). Catalysed by myo-inositol 2-dehydrogenase / D-chiro-inositol 1-dehydrogenase: FCN45_01970, FCN45_18080, FCN45_22885.
  Starch <=> D-Glucose 1-phosphate. Starch + Orthophosphate <=> Amylose + D-Glucose 1-phosphate (R02111, EC 2.4.1.1). Catalysed by glycogen phosphorylase: FCN45_01335, malP (FCN45_18050), malP (FCN45_20460); 4-alpha-glucanotransferase: malQ (FCN45_18045), malQ (FCN45_20465).
  alpha,alpha-Trehalose <=> D-Glucose. alpha,alpha-Trehalose + H2O <=> 2 D-Glucose (R00010, EC 3.2.1.28). Catalysed by alpha,alpha-trehalase: treA (FCN45_07950), treF (FCN45_15825).
  L-Homoserine <=> O-Succinyl-L-homoserine. Succinyl-CoA + L-Homoserine <=> CoA + O-Succinyl-L-homoserine (R01777, EC 2.3.1.46). Catalysed by homoserine O-succinyltransferase/O-acetyltransferase: metA (FCN45_01235).
  O-Succinyl-L-homoserine <=> Succinate + L-Cystathionine. O-Succinyl-L-homoserine + L-Cysteine <=> L-Cystathionine + Succinate (R03260, EC 2.5.1.48). Catalysed by cystathionine gamma-synthase: metB (FCN45_18785).
  Succinate <=> Fumarate. Succinate + NAD+ <=> Fumarate + NADH + H+ (R00402, EC 1.3.1.6). Catalysed by fumarate reductase (NADH): FCN45_08010.
  Succinate <=> Succinyl-CoA. ATP + Succinate + CoA <=> ADP + Orthophosphate + Succinyl-CoA (R00405, EC 6.2.1.5). Catalysed by succinyl-CoA synthetase alpha subunit: sucD (FCN45_05870); succinyl-CoA synthetase beta subunit: sucC (FCN45_05865).
  Succinate <=> Fumarate. Quinone + Succinate <=> Hydroquinone + Fumarate (R02164, EC 1.3.5.1). Catalysed by succinate dehydrogenase flavoprotein subunit: sdhA (FCN45_05845); succinate dehydrogenase iron-sulfur subunit: FCN45_05850; succinate dehydrogenase cytochrome b subunit: sdhC (FCN45_05835); succinate dehydrogenase membrane anchor subunit: sdhD (FCN45_05840).
  L-Threonine <=> Glycine. L-Threonine <=> Glycine + Acetaldehyde (R00751, EC 4.1.2.48). Catalysed by threonine aldolase: ltaE (FCN45_06720).
  L-Threonine <=> 2-Oxobutanoate. L-Threonine <=> 2-Oxobutanoate + Ammonia (R00996, EC 4.3.1.19). Catalysed by threonine dehydratase: ilvA.
  Links Echinenone and 3'-Hydroxyechinenone. Echinenone + 2 Reduced ferredoxin + H+ + Oxygen <=> 3'-Hydroxyechinenone + 2 Oxidized ferredoxin + H2O (R07561, EC 1.14.15.24). Catalysed by beta-carotene 3-hydroxylase: FCN45_21410.
  Links 3'-Hydroxyechinenone and Adonixanthin. 3'-Hydroxyechinenone + 2 Reduced ferredoxin + H+ + Oxygen <=> Adonixanthin + 2 Oxidized ferredoxin + H2O (R07569, EC 1.14.15.24). Catalysed by beta-carotene 3-hydroxylase: FCN45_21410.
  Echinenone <=> 3-Hydroxyechinenone. Echinenone + 2 Reduced ferredoxin + H+ + Oxygen <=> 3-Hydroxyechinenone + 2 Oxidized ferredoxin + H2O (R07562, EC 1.14.15.24). Catalysed by beta-carotene 3-hydroxylase: FCN45_21410.
  3-Hydroxyechinenone <=> Adonixanthin. 3-Hydroxyechinenone + 2 Reduced ferredoxin + H+ + Oxygen <=> Adonixanthin + 2 Oxidized ferredoxin + H2O (R07570, EC 1.14.15.24). Catalysed by beta-carotene 3-hydroxylase: FCN45_21410.
  Zeaxanthin <=> Zeaxanthin diglucoside. Zeaxanthin + 2 UDP-glucose <=> Zeaxanthin diglucoside + 2 UDP (R07574, EC 2.4.1.276). Catalysed by zeaxanthin glucosyltransferase: FCN45_21430.
  Fe-coproporphyrin III <=> Coproporphyrin III. Fe-coproporphyrin III + 2 H+ <=> Coproporphyrin III + Fe2+ (R11329, EC 4.99.1.9). Catalysed by protoporphyrin/coproporphyrin ferrochelatase: FCN45_05020.
  Aminofructose 6-phosphate <=> Iminoerythrose 4-phosphate. Aminofructose 6-phosphate + D-Ribose 5-phosphate <=> Iminoerythrose 4-phosphate + Sedoheptulose 7-phosphate (R06590, EC 2.2.1.1). Catalysed by transketolase: FCN45_07920, FCN45_07925, tkt.
  AMP <=> ADP. ATP + AMP <=> 2 ADP (R00127, EC 2.7.4.3). Catalysed by adenylate kinase: FCN45_05015.
  IMP <=> 1-(5'-Phosphoribosyl)-5-formamido-4-imidazolecarboxamide. IMP + H2O <=> 1-(5'-Phosphoribosyl)-5-formamido-4-imidazolecarboxamide (R01127, EC 3.5.4.10). Catalysed by phosphoribosylaminoimidazolecarboxamide formyltransferase / IMP cyclohydrolase: purH (FCN45_01210).
  IMP <=> Xanthosine 5'-phosphate. IMP + NAD+ + H2O <=> Xanthosine 5'-phosphate + NADH + H+ (R01130, EC 1.1.1.205). Catalysed by IMP dehydrogenase: guaB (FCN45_14175).
  Xanthosine 5'-phosphate <=> Xanthine. Xanthosine 5'-phosphate + Diphosphate <=> Xanthine + 5-Phospho-alpha-D-ribose 1-diphosphate (R02142, EC 2.4.2.22, 2.4.2.8). Catalysed by hypoxanthine phosphoribosyltransferase: FCN45_03620; xanthine phosphoribosyltransferase: FCN45_04235.
  Xanthosine 5'-phosphate <=> Xanthosine. Xanthosine 5'-phosphate + H2O <=> Xanthosine + Orthophosphate (R02719, EC 3.1.3.5). Catalysed by 5'-nucleotidase: FCN45_05705; 5'/3'-nucleotidase: surE (FCN45_14900); 5'-nucleotidase / UDP-sugar diphosphatase: FCN45_05040.
  Xanthosine <=> Xanthine. Xanthosine + Orthophosphate <=> Xanthine + alpha-D-Ribose 1-phosphate (R02297, EC 2.4.2.1). Catalysed by purine-nucleoside phosphorylase: deoD (FCN45_16095); purine/pyrimidine-nucleoside phosphorylase: ppnP (FCN45_04530).
  L-Asparagine <=> L-Aspartate. L-Asparagine + H2O <=> L-Aspartate + Ammonia (R00485, EC 3.5.1.1). Catalysed by L-asparaginase: ansA (FCN45_10645); L-asparaginase / beta-aspartyl-peptidase: FCN45_06520.
  Sulfate <=> Adenylyl sulfate. ATP + Sulfate <=> Diphosphate + Adenylyl sulfate (R00529, EC 2.7.7.4). Catalysed by sulfate adenylyltransferase subunit 1: cysN (FCN45_14935); sulfate adenylyltransferase subunit 2: cysD (FCN45_14940).
  L-Asparagine <=> L-Aspartate. ATP + L-Aspartate + L-Glutamine + H2O <=> AMP + Diphosphate + L-Asparagine + L-Glutamate (R00578, EC 6.3.5.4). Catalysed by asparagine synthase (glutamine-hydrolysing): FCN45_05700.
  N-Acetylornithine <=> L-Ornithine. N-Acetylornithine + H2O <=> Acetate + L-Ornithine (R00669, EC 3.5.1.16). Catalysed by acetylornithine deacetylase: argE (FCN45_18765), FCN45_20590, argE (FCN45_22420).
  Ethanol <=> Acetaldehyde. Ethanol + NADP+ <=> Acetaldehyde + NADPH + H+ (R00746, EC 1.1.1.2). Catalysed by alcohol/geraniol dehydrogenase (NADP+): FCN45_21310; alcohol dehydrogenase (NADP+): FCN45_01630, FCN45_20865.
  Ethanol <=> Acetaldehyde. Ethanol + NAD+ <=> Acetaldehyde + NADH + H+ (R00754, EC 1.1.1.1). Catalysed by S-(hydroxymethyl)glutathione dehydrogenase / alcohol dehydrogenase: FCN45_12880; acetaldehyde dehydrogenase / alcohol dehydrogenase: adhE (FCN45_10555); alcohol dehydrogenase, propanol-preferring: adhP (FCN45_04750).
  5-Phosphoribosylamine <=> 5-Phospho-alpha-D-ribose 1-diphosphate. 5-Phosphoribosylamine + Diphosphate + L-Glutamate <=> L-Glutamine + 5-Phospho-alpha-D-ribose 1-diphosphate + H2O (R01072, EC 2.4.2.14). Catalysed by amidophosphoribosyltransferase: purF (FCN45_13345).
  L-Leucine <=> 4-Methyl-2-oxopentanoate. L-Leucine + 2-Oxoglutarate <=> 4-Methyl-2-oxopentanoate + L-Glutamate (R01090, EC 2.6.1.42). Catalysed by branched-chain amino acid aminotransferase: FCN45_18640.
  Phenyllactate <=> Phenylpyruvate. Phenyllactate + NAD+ <=> Phenylpyruvate + NADH + H+ (R01370, EC 1.1.1.237). Catalysed by hydroxycarboxylate dehydrogenase B: FCN45_05475.
  Phenyllactate <=> Phenylpyruvate. Phenyllactate + NADP+ <=> Phenylpyruvate + NADPH + H+ (R01371, EC 1.1.1.237). Catalysed by hydroxycarboxylate dehydrogenase B: FCN45_05475.
  alpha-D-Glucose <=> beta-D-Glucose (R01602, EC 5.1.3.3). Catalysed by aldose 1-epimerase: galM (FCN45_05995).
  beta-D-Glucose <=> beta-D-Glucose 6-phosphate. ATP + beta-D-Glucose <=> ADP + beta-D-Glucose 6-phosphate (R01600, EC 2.7.1.2). Catalysed by glucokinase: FCN45_13635.
  Apo-[acyl-carrier protein] <=> Acyl-carrier protein. CoA + Apo-[acyl-carrier protein] <=> Adenosine 3',5'-bisphosphate + Acyl-carrier protein (R01625, EC 2.7.8.7). Catalysed by holo-[acyl-carrier protein] synthase: FCN45_14385; enterobactin synthetase component D / holo-[acyl-carrier protein] synthase: FCN45_13055.
  alpha-D-Glucose <=> alpha-D-Glucose 6-phosphate. ATP + alpha-D-Glucose <=> ADP + alpha-D-Glucose 6-phosphate (R01786, EC 2.7.1.2). Catalysed by glucokinase: FCN45_13635.
  (S)-3-Hydroxybutanoyl-CoA <=> Acetoacetyl-CoA. (S)-3-Hydroxybutanoyl-CoA + NAD+ <=> Acetoacetyl-CoA + NADH + H+ (R01975, EC 1.1.1.35). Catalysed by 3-hydroxyacyl-CoA dehydrogenase / enoyl-CoA hydratase / 3-hydroxybutyryl-CoA epimerase: fadJ (FCN45_13470); 3-hydroxyacyl-CoA dehydrogenase / enoyl-CoA hydratase / 3-hydroxybutyryl-CoA epimerase / enoyl-CoA isomerase: fadB (FCN45_01015).
  N-Acetylornithine <=> N-Acetyl-L-glutamate 5-semialdehyde. N-Acetylornithine + 2-Oxoglutarate <=> N-Acetyl-L-glutamate 5-semialdehyde + L-Glutamate (R02283, EC 2.6.1.11). Catalysed by acetylornithine/N-succinyldiaminopimelate aminotransferase: FCN45_17845.
  Prunasin <=> Mandelonitrile. Prunasin + H2O <=> Mandelonitrile + D-Glucose (R02558, EC 3.2.1.21). Catalysed by beta-glucosidase: bglX.
  (R,R)-Butane-2,3-diol <=> (R)-Acetoin. (R,R)-Butane-2,3-diol + NAD+ <=> (R)-Acetoin + NADH + H+ (R02946, EC 1.1.1.4). Catalysed by meso-butanediol dehydrogenase / (S,S)-butanediol dehydrogenase / diacetyl reductase: FCN45_08440, FCN45_21545.
  Prunasin <=> Amygdalin. Prunasin + D-Glucose <=> Amygdalin + H2O (R02985, EC 3.2.1.21). Catalysed by beta-glucosidase: bglX.
  (S)-3-Hydroxybutanoyl-CoA <=> Crotonoyl-CoA. (S)-3-Hydroxybutanoyl-CoA <=> Crotonoyl-CoA + H2O (R03026, EC 4.2.1.17). Catalysed by 3-hydroxyacyl-CoA dehydrogenase / enoyl-CoA hydratase / 3-hydroxybutyryl-CoA epimerase: fadJ; 3-hydroxyacyl-CoA dehydrogenase / enoyl-CoA hydratase / 3-hydroxybutyryl-CoA epimerase / enoyl-CoA isomerase: fadB.
  (R)-3-(4-Hydroxyphenyl)lactate <=> 3-(4-Hydroxyphenyl)pyruvate. (R)-3-(4-Hydroxyphenyl)lactate + NAD+ <=> 3-(4-Hydroxyphenyl)pyruvate + NADH + H+ (R03337, EC 1.1.1.237). Catalysed by hydroxycarboxylate dehydrogenase B: FCN45_05475.
  (R)-3-(4-Hydroxyphenyl)lactate <=> 3-(4-Hydroxyphenyl)pyruvate. (R)-3-(4-Hydroxyphenyl)lactate + NADP+ <=> 3-(4-Hydroxyphenyl)pyruvate + NADPH + H+ (R03339, EC 1.1.1.237). Catalysed by hydroxycarboxylate dehydrogenase B: FCN45_05475.
  (S,S)-Butane-2,3-diol <=> (S)-Acetoin. (S,S)-Butane-2,3-diol + NAD+ <=> (S)-Acetoin + NADH + H+ (R03707, EC 1.1.1.76). Catalysed by meso-butanediol dehydrogenase / (S,S)-butanediol dehydrogenase / diacetyl reductase: FCN45_08440, FCN45_21545.
  5-Phosphoribosylamine <=> 5'-Phosphoribosylglycinamide. ATP + 5-Phosphoribosylamine + Glycine <=> ADP + Orthophosphate + 5'-Phosphoribosylglycinamide (R04144, EC 6.3.4.13). Catalysed by phosphoribosylamine---glycine ligase: purD (FCN45_01205).
  5'-Phosphoribosylglycinamide <=> 5'-Phosphoribosyl-N-formylglycinamide. 10-Formyltetrahydrofolate + 5'-Phosphoribosylglycinamide <=> Tetrahydrofolate + 5'-Phosphoribosyl-N-formylglycinamide (R04325, EC 2.1.2.2). Catalysed by phosphoribosylglycinamide formyltransferase 1: purN (FCN45_14105).
  5'-Phosphoribosyl-N-formylglycinamide <=> 2-(Formamido)-N1-(5'-phosphoribosyl)acetamidine. ATP + 5'-Phosphoribosyl-N-formylglycinamide + L-Glutamine + H2O <=> ADP + Orthophosphate + 2-(Formamido)-N1-(5'-phosphoribosyl)acetamidine + L-Glutamate (R04463, EC 6.3.5.3). Catalysed by phosphoribosylformylglycinamidine synthase: purL (FCN45_14355).
  2-(Formamido)-N1-(5'-phosphoribosyl)acetamidine <=> Aminoimidazole ribotide. ATP + 2-(Formamido)-N1-(5'-phosphoribosyl)acetamidine <=> ADP + Orthophosphate + Aminoimidazole ribotide (R04208, EC 6.3.3.1). Catalysed by phosphoribosylformylglycinamidine cyclo-ligase: purM (FCN45_14100).
  Aminoimidazole ribotide <=> 5-Carboxyamino-1-(5-phospho-D-ribosyl)imidazole. ATP + Aminoimidazole ribotide + HCO3- <=> ADP + Orthophosphate + 5-Carboxyamino-1-(5-phospho-D-ribosyl)imidazole (R07404, EC 6.3.4.18). Catalysed by 5-(carboxyamino)imidazole ribonucleotide synthase: purK (FCN45_05115).
  5-Carboxyamino-1-(5-phospho-D-ribosyl)imidazole <=> 1-(5-Phospho-D-ribosyl)-5-amino-4-imidazolecarboxylate (R07405, EC 5.4.99.18). Catalysed by 5-(carboxyamino)imidazole ribonucleotide mutase: purE (FCN45_05120).
  1-(5-Phospho-D-ribosyl)-5-amino-4-imidazolecarboxylate <=> 1-(5'-Phosphoribosyl)-5-amino-4-(N-succinocarboxamide)-imidazole. ATP + 1-(5-Phospho-D-ribosyl)-5-amino-4-imidazolecarboxylate + L-Aspartate <=> ADP + Orthophosphate + 1-(5'-Phosphoribosyl)-5-amino-4-(N-succinocarboxamide)-imidazole (R04591, EC 6.3.2.6). Catalysed by phosphoribosylaminoimidazole-succinocarboxamide synthase: purC (FCN45_14005).
  1-(5'-Phosphoribosyl)-5-amino-4-(N-succinocarboxamide)-imidazole <=> 1-(5'-Phosphoribosyl)-5-amino-4-imidazolecarboxamide. 1-(5'-Phosphoribosyl)-5-amino-4-(N-succinocarboxamide)-imidazole <=> Fumarate + 1-(5'-Phosphoribosyl)-5-amino-4-imidazolecarboxamide (R04559, EC 4.3.2.2). Catalysed by adenylosuccinate lyase: purB (FCN45_07795).
  1-(5'-Phosphoribosyl)-5-amino-4-imidazolecarboxamide <=> 1-(5'-Phosphoribosyl)-5-formamido-4-imidazolecarboxamide. 10-Formyltetrahydrofolate + 1-(5'-Phosphoribosyl)-5-amino-4-imidazolecarboxamide <=> Tetrahydrofolate + 1-(5'-Phosphoribosyl)-5-formamido-4-imidazolecarboxamide (R04560, EC 2.1.2.3). Catalysed by phosphoribosylaminoimidazolecarboxamide formyltransferase / IMP cyclohydrolase: purH.
  5'-Phosphoribosylglycinamide <=> 5'-Phosphoribosyl-N-formylglycinamide. Formate + ATP + 5'-Phosphoribosylglycinamide <=> ADP + Orthophosphate + 5'-Phosphoribosyl-N-formylglycinamide (R06974, EC 6.3.1.21). Catalysed by phosphoribosylglycinamide formyltransferase 2: FCN45_00090, purT (FCN45_10980).
  (2S,3S)-3-Hydroxy-2-methylbutanoyl-CoA <=> 2-Methylacetoacetyl-CoA. (2S,3S)-3-Hydroxy-2-methylbutanoyl-CoA + NAD+ <=> 2-Methylacetoacetyl-CoA + NADH + H+ (R04203, EC 1.1.1.35). Catalysed by 3-hydroxyacyl-CoA dehydrogenase / enoyl-CoA hydratase / 3-hydroxybutyryl-CoA epimerase: fadJ; 3-hydroxyacyl-CoA dehydrogenase / enoyl-CoA hydratase / 3-hydroxybutyryl-CoA epimerase / enoyl-CoA isomerase: fadB.
  (2S,3S)-3-Hydroxy-2-methylbutanoyl-CoA <=> 2-Methylbut-2-enoyl-CoA. (2S,3S)-3-Hydroxy-2-methylbutanoyl-CoA <=> 2-Methylbut-2-enoyl-CoA + H2O (R04204, EC 4.2.1.17). Catalysed by 3-hydroxyacyl-CoA dehydrogenase / enoyl-CoA hydratase / 3-hydroxybutyryl-CoA epimerase: fadJ; 3-hydroxyacyl-CoA dehydrogenase / enoyl-CoA hydratase / 3-hydroxybutyryl-CoA epimerase / enoyl-CoA isomerase: fadB.
  2-Octaprenyl-6-methoxy-1,4-benzoquinone <=> 2-Octaprenyl-3-methyl-6-methoxy-1,4-benzoquinone. 2-Octaprenyl-6-methoxy-1,4-benzoquinone + S-Adenosyl-L-methionine <=> 2-Octaprenyl-3-methyl-6-methoxy-1,4-benzoquinone + S-Adenosyl-L-homocysteine (R04990). Catalysed by demethylmenaquinone methyltransferase / 2-methoxy-6-polyprenyl-1,4-benzoquinol methylase: ubiE.
  2-Octaprenyl-3-methyl-5-hydroxy-6-methoxy-1,4-benzoquinone <=> Ubiquinone-8. 2-Octaprenyl-3-methyl-5-hydroxy-6-methoxy-1,4-benzoquinone + S-Adenosyl-L-methionine <=> Ubiquinone-8 + S-Adenosyl-L-homocysteine (R05614, EC 2.1.1.64). Catalysed by 2-polyprenyl-6-hydroxyphenyl methylase / 3-demethylubiquinone-9 3-methyltransferase: ubiG.
  meso-2,3-Butanediol <=> (R)-Acetoin. meso-2,3-Butanediol + NAD+ <=> (R)-Acetoin + NADH + H+ (R10505, EC 1.1.1.-). Catalysed by meso-butanediol dehydrogenase / (S,S)-butanediol dehydrogenase / diacetyl reductase: FCN45_08440, FCN45_21545.
  Tabtoxinine-beta-lactam <=> N1-Acetyl-tabtoxinine-beta-lactam. Acetyl-CoA + Tabtoxinine-beta-lactam <=> CoA + N1-Acetyl-tabtoxinine-beta-lactam (R10893, EC 2.3.1.-). Catalysed by acetyltransferase: FCN45_01075.
  Links Sinigrin and Sinigrin-6-phosphate. Sinigrin + Protein N(pi)-phospho-L-histidine <=> Sinigrin-6-phosphate + Protein histidine (R13791, EC 2.7.1.-). Catalysed by beta-glucoside PTS system EIICBA component: FCN45_09460, bglF (FCN45_20355), FCN45_22180.
  UDP-glucose <=> D-Glucose 1-phosphate. UTP + D-Glucose 1-phosphate <=> Diphosphate + UDP-glucose (R00289, EC 2.7.7.9). Catalysed by UTP--glucose-1-phosphate uridylyltransferase: galU (FCN45_10580), galF (FCN45_12470).
  D-Fructose <=> D-Fructose 6-phosphate. ATP + D-Fructose <=> ADP + D-Fructose 6-phosphate (R00760, EC 2.7.1.4). Catalysed by fructokinase: FCN45_04540.
  Sucrose <=> D-Fructose. Sucrose + H2O <=> D-Fructose + D-Glucose (R00801, EC 3.2.1.20). Catalysed by alpha-glucosidase: FCN45_09350.
  UDP-glucose <=> alpha,alpha'-Trehalose 6-phosphate. UDP-glucose + alpha-D-Glucose 6-phosphate <=> UDP + alpha,alpha'-Trehalose 6-phosphate (R02737, EC 2.4.1.15). Catalysed by trehalose 6-phosphate synthase: otsA (FCN45_08340), FCN45_21460.
  alpha,alpha'-Trehalose 6-phosphate <=> alpha,alpha-Trehalose. alpha,alpha'-Trehalose 6-phosphate + H2O <=> alpha,alpha-Trehalose + Orthophosphate (R02778, EC 3.1.3.12). Catalysed by trehalose 6-phosphate phosphatase: otsB (FCN45_08335).
  Prephytoene diphosphate <=> all-trans-Phytoene + Diphosphate (R07270, EC 2.5.1.32). Catalysed by 15-cis-phytoene synthase: FCN45_21415.
  Enzyme N6-(dihydrolipoyl)lysine + NAD+ <=> Enzyme N6-(lipoyl)lysine + NADH + H+ (R07618, EC 1.8.1.4). Catalysed by dihydrolipoyl dehydrogenase: lpdA.
  Sinigrin-6-phosphate + H2O <=> Allyl isothiocyanate + Sulfate + D-Glucose 6-phosphate (R13792, EC 3.2.1.86). Catalysed by 6-phospho-beta-glucosidase: ascB (FCN45_20350), FCN45_21785, FCN45_22185, FCN45_22390.

Other genes on the map:
  glpE (FCN45_18065): thiosulfate sulfurtransferase GlpE [K02439; EC 2.8.1.1]
  plsX (FCN45_07615): phosphate acyltransferase PlsX [K03621; EC 2.3.1.274]
  FCN45_02590: SCP2 domain-containing protein [K24843]

Name of this pathway: Biosynthesis of secondary metabolites - Pantoea sp. SO10
KEGG pathway pans01110

Modules complete in this genome:
  Valine/isoleucine biosynthesis, pyruvate => valine / 2-oxobutanoate => isoleucine (M00019)
  Cysteine biosynthesis, serine => cysteine (M00021)
  Shikimate pathway, phosphoenolpyruvate + erythrose-4P => chorismate (M00022)
  Tryptophan biosynthesis, chorismate => tryptophan (M00023)
  Phenylalanine biosynthesis, chorismate => phenylpyruvate => phenylalanine (M00024)
  Riboflavin biosynthesis, plants and bacteria, GTP => riboflavin/FMN/FAD (M00125)
  C10-C20 isoprenoid biosynthesis, bacteria (M00364)
  Histidine biosynthesis, PRPP => histidine (M00026)
  Glyoxylate cycle (M00012)
  Ubiquinone biosynthesis, prokaryotes, chorismate (+ polyprenyl-PP) => ubiquinol (M00117)
  Pantothenate biosynthesis, valine/L-aspartate => pantothenate (M00119)
  Threonine biosynthesis, aspartate => homoserine => threonine (M00018)
  Heme biosynthesis, plants and bacteria, glutamate => heme (M00121)
  C5 isoprenoid biosynthesis, non-mevalonate pathway (M00096)
  Lycopene biosynthesis, geranylgeranyl-PP => lycopene (M00097)
  Trehalose biosynthesis, D-glucose-1P => trehalose (M00565)
  Leucine biosynthesis, 2-oxoisovalerate => 2-oxoisocaproate (M00432)
  Siroheme biosynthesis, glutamyl-tRNA => siroheme (M00846)
  Ubiquinone biosynthesis, O2-independent, prokaryotes, chorismate (+ polyprenyl-PP) => ubiquinol (M00989)
  Zeaxanthin biosynthesis, lycopene => beta-carotene => zeaxanthin (M01045)

Related pathways:
  Glycolysis / Gluconeogenesis; Citrate cycle (TCA cycle); Pentose phosphate pathway; Ascorbate and aldarate metabolism; Mycolic acid biosynthesis; Ubiquinone and other terpenoid-quinone biosynthesis; Arginine biosynthesis; Purine metabolism; Alanine, aspartate and glutamate metabolism; Glycine, serine and threonine metabolism; Monobactam biosynthesis; Cysteine and methionine metabolism; Valine, leucine and isoleucine degradation; Valine, leucine and isoleucine biosynthesis; Lysine biosynthesis; Carbapenem biosynthesis; Histidine metabolism; Tryptophan metabolism; Phenylalanine, tyrosine and tryptophan biosynthesis; Novobiocin biosynthesis; Phosphonate and phosphinate metabolism; Cyanoamino acid metabolism; Starch and sucrose metabolism; Streptomycin biosynthesis; Polyketide sugar unit biosynthesis; Acarbose and validamycin biosynthesis; Glycerophospholipid metabolism; alpha-Linolenic acid metabolism; Glyoxylate and dicarboxylate metabolism; Butanoate metabolism; Riboflavin metabolism; Pantothenate and CoA biosynthesis; Porphyrin metabolism; Terpenoid backbone biosynthesis; Carotenoid biosynthesis; Biosynthesis of various plant secondary metabolites; Biosynthesis of siderophore group nonribosomal peptides; Biosynthesis of vancomycin group antibiotics
